One subsystem of Path2Models BMID000000142618, a genome-scale metabolic model of Brachyspira pilosicoli P43/6/78: 3 reactions and 1 gene.
The model assigns no subsystems; reactions are grouped by the KEGG pathway of their KEGG reaction, so a group may be only a fragment of its pathway. Arrows are two-way because the pipeline did not curate directions.

- 4-methyl-2-oxopentanoate + L-glutamate <=> L-leucine zwitterion + 2-oxoglutarate in the intracellular. L-Leucine:2-oxoglutarate aminotransferase (EC 2.6.1.42, 2.6.1.6, 2.6.1.67), encoded by BPP43_06875. KEGG R01090.
- 3-methyl-2-oxobutanoate + L-glutamate <=> L-valine zwitterion + 2-oxoglutarate in the intracellular. L-Valine:2-oxoglutarate aminotransferase (EC 2.6.1.42, 2.6.1.6), encoded by BPP43_06875. KEGG R01214.
- 2-oxoglutarate + L-isoleucine zwitterion <=> (S)-3-methyl-2-oxovalerate + L-glutamate in the intracellular. L-Isoleucine:2-oxoglutarate aminotransferase (EC 2.6.1.42, 2.6.1.67), encoded by BPP43_06875. KEGG R02199.

Subsystem: Glucosinolate biosynthesis